inositol phosphate metabolism, phospholipases in Caenorhabditis elegans
Subsystem of mergedModel (LewisLabUCSD/celegans_reconciliation), a genome-scale metabolic model of Caenorhabditis elegans. It holds 3 reactions and 5 genes.

1. 1-phosphatidylinositol-4,5-bisphosphate phosphodiesterase
   H2O + 1- phosphatidyl-1D-myo-inositol 4,5-bisphosphate -> 1D-myo-Inositol 1,4,5-trisphosphate + 1,2-diacylglycerol  (nucleus)
   Genes: (egl-8) or (plc-1) or (plc-2) or (plc-4) or (plc-3)
   Note: Synonyms: Triphosphoinositide phosphodiesterase
proteins: MONOMER909-1721, MONOMER909-327, Y75B12B.6, R05G6.8, T01E8.3
citations:

2. 1-phosphatidylinositol-4,5-bisphosphate phosphodiesterase
   H2O + 1- phosphatidyl-1D-myo-inositol 4,5-bisphosphate -> 1D-myo-Inositol 1,4,5-trisphosphate + 1,2-diacylglycerol  (mitochondrion)
   Genes: plc-3
   Note: Synonyms: Triphosphoinositide phosphodiesterase
proteins: T01E8.3
citations:

3. 1-phosphatidylinositol-4,5-bisphosphate phosphodiesterase
   H2O + 1- phosphatidyl-1D-myo-inositol 4,5-bisphosphate -> 1D-myo-Inositol 1,4,5-trisphosphate + 1,2-diacylglycerol  (cytosol)
   Genes: (egl-8) or (plc-2) or (plc-4)
   Note: Synonyms: Triphosphoinositide phosphodiesterase
proteins: MONOMER909-1721, Y75B12B.6, R05G6.8
citations:

Genes: egl-8, plc-1, plc-2, plc-4, plc-3